Model Exported from COBRA Toolbox (hongzhonglu/yeast_GEM_multi_omics_analysis): Ubiquinone and other terpenoid-quinone biosynthesis
Organism: Saccharomyces cerevisiae S288C
3 reactions.

1. 4-hydroxybenzoate formation
   4-hydroxybenzoyl-CoA + H2O => 4-hydroxybenzoate + CoA + H+  (cytoplasm)

2. geranylgeranyltranstransferase
   geranylgeranyl diphosphate + isopentenyl diphosphate => diphosphate + pentaprenyl diphosphate  (cytoplasm)

3. chorismate pyruvate lyase
   chorismate => 4-hydroxybenzoate + pyruvate  (cytoplasm)